A KEGG organism pathway
Organism: Bacillus velezensis CAU B946 (Prokaryotes > Bacteria > Bacilli > Bacillus)
Projected from a reference pathway through KEGG orthologs, so not all of it need apply to this organism.

Genes
- dnaE (BACAU_2645): DNA polymerase III subunit alpha [K02337; EC 2.7.7.7]
- polC (BACAU_1613): DNA polymerase III PolC [K03763; EC 2.7.7.7]
- dnaX (BACAU_0020): DNA polymerase III subunits gamma and tau [K02343; EC 2.7.7.7]
- holB (BACAU_0032): DNA polymerase III subunit delta' [K02341; EC 2.7.7.7]
- holA (BACAU_2398): DNA polymerase III subunit delta [K02340; EC 2.7.7.7]
- dnaN (BACAU_0002): DNA polymerase III subunit beta [K02338; EC 2.7.7.7]
- dnaC (BACAU_3753): replicative DNA helicase [K02314; EC 5.6.2.3]
- dnaG (BACAU_2364): DNA primase [K02316; EC 2.7.7.101]
- ywpH (BACAU_3385): Single-stranded DNA-binding protein SSB [K03111]
- ssb (BACAU_3807): Single-stranded DNA-binding protein SSB [K03111]
- ypeP (BACAU_2017): ribonuclease HI [K03469; EC 3.1.26.4]
- rnhA (BACAU_2019): RNase H [K03469; EC 3.1.26.4]
- rnhB (BACAU_1560): ribonuclease HII [K03470; EC 3.1.26.4]
- rnhC (BACAU_2586): ribonuclease HIII [K03471; EC 3.1.26.4]
- polA (BACAU_2630): DNA polymerase I [K02335; EC 2.7.7.7]
- ligA (BACAU_0673): DNA ligase (NAD+) [K01972; EC 6.5.1.2]

This pathway is DNA replication - Bacillus velezensis CAU B946.
KEGG pathway baq03030
Class: Genetic Information Processing > Replication and repair

A complex network of interacting proteins and enzymes is required for DNA replication. Generally, DNA replication follows a multistep enzymatic pathway. At the DNA replication fork, a DNA helicase (DnaB or MCM complex) precedes the DNA synthetic machinery and unwinds the duplex parental DNA in cooperation with the SSB or RPA. On the leading strand, replication occurs continuously in a 5 to 3 direction, whereas on the lagging strand, DNA replication occurs discontinuously by synthesis and joining of short Okazaki fragments. In prokaryotes, the leading strand replication apparatus consists of a DNA polymerase (pol III core), a sliding clamp (beta), and a clamp loader (gamma delta complex). The DNA primase (DnaG) is needed to form RNA primers. Normally, during replication of the lagging-strand DNA template, an RNA primer is removed either by an RNase H or by the 5 to 3 exonuclease activity of DNA pol I, and the DNA ligase joins the Okazaki fragments. In eukaryotes, three DNA polymerases (alpha, delta, and epsilon) have been identified. DNA primase forms a permanent complex with DNA polymerase alpha. PCNA and RFC function as a clamp and a clamp loader. FEN 1 and RNase H1 remove the RNA from the Okazaki fragments and DNA ligase I joins the DNA.
